# Terpenoid backbone biosynthesis - Pantoea sp. PSNIH1
KEGG pathway pant00900
Organism: Pantoea sp. PSNIH1 (Prokaryotes > Bacteria > Enterobacteria > Pantoea)
Derived from the reference map by orthology, which does not show that the pathway is active here.
Class: Metabolism > Metabolism of terpenoids and polyketides

[C5 isoprenoid biosynthesis, non-mevalonate pathway (module M00096, complete in this genome)]
1) D-Glyceraldehyde 3-phosphate + Pyruvate <=> 1-Deoxy-D-xylulose 5-phosphate. Pyruvate + D-Glyceraldehyde 3-phosphate <=> 1-Deoxy-D-xylulose 5-phosphate + CO2 (R05636, EC 2.2.1.7). Catalysed by 1-deoxy-D-xylulose-5-phosphate synthase: PSNIH1_09490.
2) 1-Deoxy-D-xylulose 5-phosphate => 2-C-Methyl-D-erythritol 4-phosphate. 2-C-Methyl-D-erythritol 4-phosphate + NADP+ <=> 1-Deoxy-D-xylulose 5-phosphate + NADPH + H+ (R05688, EC 1.1.1.267). Catalysed by 1-deoxy-D-xylulose-5-phosphate reductoisomerase: PSNIH1_08720.
3) 2-C-Methyl-D-erythritol 4-phosphate => 4-(Cytidine 5'-diphospho)-2-C-methyl-D-erythritol. 2-C-Methyl-D-erythritol 4-phosphate + CTP <=> 4-(Cytidine 5'-diphospho)-2-C-methyl-D-erythritol + Diphosphate (R05633, EC 2.7.7.60). Catalysed by 2-C-methyl-D-erythritol 4-phosphate cytidylyltransferase: PSNIH1_01995.
4) 4-(Cytidine 5'-diphospho)-2-C-methyl-D-erythritol => 2-Phospho-4-(cytidine 5'-diphospho)-2-C-methyl-D-erythritol. 4-(Cytidine 5'-diphospho)-2-C-methyl-D-erythritol + ATP <=> 2-Phospho-4-(cytidine 5'-diphospho)-2-C-methyl-D-erythritol + ADP (R05634, EC 2.7.1.148). Catalysed by 4-diphosphocytidyl-2-C-methyl-D-erythritol kinase: PSNIH1_14935.
5) 2-Phospho-4-(cytidine 5'-diphospho)-2-C-methyl-D-erythritol => 2-C-Methyl-D-erythritol 2,4-cyclodiphosphate. 2-Phospho-4-(cytidine 5'-diphospho)-2-C-methyl-D-erythritol <=> 2-C-Methyl-D-erythritol 2,4-cyclodiphosphate + CMP (R05637, EC 4.6.1.12). Catalysed by 2-C-methyl-D-erythritol 2,4-cyclodiphosphate synthase: ispF (PSNIH1_01990).
6) 2-C-Methyl-D-erythritol 2,4-cyclodiphosphate => 1-Hydroxy-2-methyl-2-butenyl 4-diphosphate. 2-C-Methyl-D-erythritol 2,4-cyclodiphosphate + 2 Reduced ferredoxin <=> 1-Hydroxy-2-methyl-2-butenyl 4-diphosphate + H2O + 2 Oxidized ferredoxin (R08689, EC 1.17.7.1). Catalysed by (E)-4-hydroxy-3-methylbut-2-enyl-diphosphate synthase: PSNIH1_01350. Alternatively: 1-Hydroxy-2-methyl-2-butenyl 4-diphosphate + H2O + Oxidized flavodoxin <=> 2-C-Methyl-D-erythritol 2,4-cyclodiphosphate + Reduced flavodoxin (R10859, EC 1.17.7.3). Catalysed by (E)-4-hydroxy-3-methylbut-2-enyl-diphosphate synthase: PSNIH1_01350.
7) 1-Hydroxy-2-methyl-2-butenyl 4-diphosphate => Isopentenyl diphosphate. 1-Hydroxy-2-methyl-2-butenyl 4-diphosphate + 2 Reduced ferredoxin + 2 H+ <=> Isopentenyl diphosphate + 2 Oxidized ferredoxin + H2O (R05884, EC 1.17.7.4). Catalysed by 4-hydroxy-3-methylbut-2-en-1-yl diphosphate reductase: ispH (PSNIH1_08200).
8) Isopentenyl diphosphate <=> Dimethylallyl diphosphate (R01123, EC 5.3.3.2). Catalysed by isopentenyl-diphosphate Delta-isomerase: PSNIH1_10705.

[C10-C20 isoprenoid biosynthesis, bacteria (module M00364, complete in this genome)]
1) Dimethylallyl diphosphate + Isopentenyl diphosphate => Geranyl diphosphate. Dimethylallyl diphosphate + Isopentenyl diphosphate <=> Diphosphate + Geranyl diphosphate (R01658, EC 2.5.1.1). Catalysed by farnesyl diphosphate synthase: PSNIH1_09495; geranylgeranyl diphosphate synthase, type II: PSNIH1_p01395.
2) Geranyl diphosphate + Isopentenyl diphosphate => trans,trans-Farnesyl diphosphate. Geranyl diphosphate + Isopentenyl diphosphate <=> Diphosphate + trans,trans-Farnesyl diphosphate (R02003, EC 2.5.1.10). Catalysed by farnesyl diphosphate synthase: PSNIH1_09495; geranylgeranyl diphosphate synthase, type II: PSNIH1_p01395.
3) trans,trans-Farnesyl diphosphate + Isopentenyl diphosphate => Geranylgeranyl diphosphate. trans,trans-Farnesyl diphosphate + Isopentenyl diphosphate <=> Diphosphate + Geranylgeranyl diphosphate (R02061, EC 2.5.1.29). Catalysed by geranylgeranyl diphosphate synthase, type II: PSNIH1_p01395.

[Further reactions]
* trans-Anhydromevalonate 5-phosphate => Isopentenyl phosphate. trans-Anhydromevalonate 5-phosphate <=> Isopentenyl phosphate + CO2 (R12895, EC 4.1.1.126). Catalysed by flavin prenyltransferase: PSNIH1_00125.
* 1-Hydroxy-2-methyl-2-butenyl 4-diphosphate => Dimethylallyl diphosphate. Dimethylallyl diphosphate + 2 Oxidized ferredoxin + H2O <=> 1-Hydroxy-2-methyl-2-butenyl 4-diphosphate + 2 Reduced ferredoxin + 2 H+ (R08210, EC 1.17.7.4). Catalysed by 4-hydroxy-3-methylbut-2-en-1-yl diphosphate reductase: ispH.
* trans,trans-Farnesyl diphosphate => di-trans,poly-cis-Undecaprenyl diphosphate. trans,trans-Farnesyl diphosphate + 8 Isopentenyl diphosphate <=> di-trans,poly-cis-Undecaprenyl diphosphate + 8 Diphosphate (R06447, EC 2.5.1.31). Catalysed by undecaprenyl diphosphate synthase: PSNIH1_08725.
* trans,trans-Farnesyl diphosphate => all-trans-Octaprenyl diphosphate. trans,trans-Farnesyl diphosphate + 5 Isopentenyl diphosphate <=> all-trans-Octaprenyl diphosphate + 5 Diphosphate (R09248, EC 2.5.1.90). Catalysed by octaprenyl-diphosphate synthase: PSNIH1_07570.

[Modules complete in this genome]
* C10-C20 isoprenoid biosynthesis, bacteria (M00364)
* C5 isoprenoid biosynthesis, non-mevalonate pathway (M00096)
